Reactions with no subsystem in an organism or community that the file does not name (part 19 of 47)
Subsystem of Mergem of draft translated to metanetx (mergem v1.1.0) (natJimenez/eukaryo_methods), a genome-scale metabolic model of an organism or community that the file does not name. It holds 3532 reactions and 4302 genes.

- Keratan sulfate II (core 2-linked), degradation product 1 + H2O <-> Keratan sulfate II (core 2-linked), degradation product 2 + H+ + Sulfate in the compartment l. Galactose-6-sulfate sulfatase, lysosomal, encoded by gp___ONE____ZERO____ZERO____SIX____EIGHT____NINE____THREE____SEVEN____THREE__ or gp___ONE____ZERO____ZERO____SEVEN____SEVEN____TWO____ZERO____FIVE____FIVE__ or gp___ONE____ZERO____ZERO____SEVEN____FIVE____THREE____NINE____SEVEN____THREE__ or gp___ONE____ZERO____ZERO____SEVEN____SIX____SEVEN____FOUR____FOUR____SIX__.
- 2 H2O + Keratan sulfate II (core 2-linked), degradation product 2 -> 2 D-Galactose + Keratan sulfate II (core 2-linked), degradation product 3 in the compartment l. Beta-galactosidase, lysosomal, encoded by (gp___ONE____ZERO____ZERO____SIX____EIGHT____NINE____THREE____SEVEN____THREE__ and gp___ONE____ZERO____ZERO____SEVEN____SEVEN____TWO____ZERO____FIVE____FIVE__ and gp___ONE____ZERO____ZERO____SEVEN____FIVE____THREE____NINE____SEVEN____THREE__ and gp___ONE____ZERO____ZERO____SEVEN____SIX____SEVEN____FOUR____FOUR____SIX__) or (gp___ONE____ZERO____ZERO____SEVEN____SEVEN____TWO____ZERO____FIVE____FIVE__ and gp___ONE____ZERO____ZERO____SEVEN____SIX____SEVEN____FOUR____FOUR____SIX__).
- 2 H2O + Keratan sulfate II (core 2-linked), degradation product 3 -> N-Acetyl-D-glucosamine + Keratan sulfate II (core 2-linked), degradation product 5 + H+ + Sulfate in the compartment l. Beta-N-acetylhexosaminidase A, lysosomal, encoded by gp___ONE____ZERO____ZERO____SEVEN____FIVE____ZERO____FIVE____FIVE____TWO__ or (gp___ONE____ZERO____ZERO____SEVEN____FIVE____SIX____SIX____SIX____THREE__ and gp___ONE____ZERO____ZERO____SEVEN____FIVE____ZERO____FIVE____FIVE____TWO__ and gp___ONE____ZERO____ZERO____SEVEN____FIVE____SIX____NINE____FIVE____ONE__ and gp___ONE____ZERO____ZERO____SEVEN____SIX____SIX____NINE____SIX____ZERO__).
- H2O + Keratan sulfate II (core 2-linked), degradation product 3 <-> Keratan sulfate II (core 2-linked), degradation product 4 + H+ + Sulfate in the compartment l. N-acetylglucosamine-6-sulfatase, lysosomal, encoded by gp___ONE____ZERO____ZERO____SEVEN____SEVEN____ZERO____SIX____FIVE____NINE__.
- Keratan sulfate II (core 2-linked), degradation product 4 + H2O -> N-Acetyl-D-glucosamine + Keratan sulfate II (core 2-linked), degradation product 5 in the compartment l. Beta-N-acetylhexosaminidase, lysosomal, encoded by (gp___ONE____ZERO____ZERO____SEVEN____FIVE____SIX____SIX____SIX____THREE__ and gp___ONE____ZERO____ZERO____SEVEN____FIVE____ZERO____FIVE____FIVE____TWO__ and gp___ONE____ZERO____ZERO____SEVEN____FIVE____SIX____NINE____FIVE____ONE__ and gp___ONE____ZERO____ZERO____SEVEN____SIX____SIX____NINE____SIX____ZERO__) or gp___ONE____ZERO____ZERO____SEVEN____FIVE____ZERO____FIVE____FIVE____TWO__ or (gp___ONE____ZERO____ZERO____SEVEN____FIVE____SIX____SIX____SIX____THREE__ and gp___ONE____ZERO____ZERO____SEVEN____FIVE____SIX____NINE____FIVE____ONE__ and gp___ONE____ZERO____ZERO____SEVEN____SIX____SIX____NINE____SIX____ZERO__).
- H2O + Keratan sulfate II (core 2-linked), degradation product 5 -> D-Galactose + Keratan sulfate II (core 2-linked), degradation product 6 in the compartment l. Beta-galactosidase, lysosomal, encoded by (gp___ONE____ZERO____ZERO____SIX____EIGHT____NINE____THREE____SEVEN____THREE__ and gp___ONE____ZERO____ZERO____SEVEN____SEVEN____TWO____ZERO____FIVE____FIVE__ and gp___ONE____ZERO____ZERO____SEVEN____FIVE____THREE____NINE____SEVEN____THREE__ and gp___ONE____ZERO____ZERO____SEVEN____SIX____SEVEN____FOUR____FOUR____SIX__) or (gp___ONE____ZERO____ZERO____SEVEN____SEVEN____TWO____ZERO____FIVE____FIVE__ and gp___ONE____ZERO____ZERO____SEVEN____SIX____SEVEN____FOUR____FOUR____SIX__).
- 2 H2O + Keratan sulfate II (core 2-linked), degradation product 6 -> N-Acetyl-D-glucosamine + Keratan sulfate II (core 2-linked), degradation product 8 + H+ + Sulfate in the compartment l. Beta-N-acetylhexosaminidase A, lysosomal, encoded by gp___ONE____ZERO____ZERO____SEVEN____FIVE____ZERO____FIVE____FIVE____TWO__ or (gp___ONE____ZERO____ZERO____SEVEN____FIVE____SIX____SIX____SIX____THREE__ and gp___ONE____ZERO____ZERO____SEVEN____FIVE____ZERO____FIVE____FIVE____TWO__ and gp___ONE____ZERO____ZERO____SEVEN____FIVE____SIX____NINE____FIVE____ONE__ and gp___ONE____ZERO____ZERO____SEVEN____SIX____SIX____NINE____SIX____ZERO__).
- H2O + Keratan sulfate II (core 2-linked), degradation product 6 <-> Keratan sulfate II (core 2-linked), degradation product 7 + H+ + Sulfate in the compartment l. N-acetylglucosamine-6-sulfatase, lysosomal, encoded by gp___ONE____ZERO____ZERO____SEVEN____SEVEN____ZERO____SIX____FIVE____NINE__.
- H2O + Keratan sulfate II (core 2-linked), degradation product 7 -> N-Acetyl-D-glucosamine + Keratan sulfate II (core 2-linked), degradation product 8 in the compartment l. Beta-N-acetylhexosaminidase, lysosomal, encoded by gp___ONE____ZERO____ZERO____SEVEN____FIVE____ZERO____FIVE____FIVE____TWO__ or (gp___ONE____ZERO____ZERO____SEVEN____FIVE____SIX____SIX____SIX____THREE__ and gp___ONE____ZERO____ZERO____SEVEN____FIVE____SIX____NINE____FIVE____ONE__ and gp___ONE____ZERO____ZERO____SEVEN____SIX____SIX____NINE____SIX____ZERO__) or (gp___ONE____ZERO____ZERO____SEVEN____FIVE____SIX____SIX____SIX____THREE__ and gp___ONE____ZERO____ZERO____SEVEN____FIVE____ZERO____FIVE____FIVE____TWO__ and gp___ONE____ZERO____ZERO____SEVEN____FIVE____SIX____NINE____FIVE____ONE__ and gp___ONE____ZERO____ZERO____SEVEN____SIX____SIX____NINE____SIX____ZERO__).
- H2O + Keratan sulfate II (core 2-linked), degradation product 8 -> D-Galactose + Keratan sulfate II (core 2-linked), degradation product 9 in the compartment l. Beta-galactosidase, lysosomal, encoded by (gp___ONE____ZERO____ZERO____SIX____EIGHT____NINE____THREE____SEVEN____THREE__ and gp___ONE____ZERO____ZERO____SEVEN____SEVEN____TWO____ZERO____FIVE____FIVE__ and gp___ONE____ZERO____ZERO____SEVEN____FIVE____THREE____NINE____SEVEN____THREE__ and gp___ONE____ZERO____ZERO____SEVEN____SIX____SEVEN____FOUR____FOUR____SIX__) or (gp___ONE____ZERO____ZERO____SEVEN____SEVEN____TWO____ZERO____FIVE____FIVE__ and gp___ONE____ZERO____ZERO____SEVEN____SIX____SEVEN____FOUR____FOUR____SIX__).
- H2O + Keratan sulfate II (core 2-linked), degradation product 9 -> N-Acetyl-D-glucosamine + F1alpha in the compartment l. Beta-N-acetylhexosaminidase, lysosomal, encoded by (gp___ONE____ZERO____ZERO____SEVEN____FIVE____SIX____SIX____SIX____THREE__ and gp___ONE____ZERO____ZERO____SEVEN____FIVE____ZERO____FIVE____FIVE____TWO__ and gp___ONE____ZERO____ZERO____SEVEN____FIVE____SIX____NINE____FIVE____ONE__ and gp___ONE____ZERO____ZERO____SEVEN____SIX____SIX____NINE____SIX____ZERO__) or gp___ONE____ZERO____ZERO____SEVEN____FIVE____ZERO____FIVE____FIVE____TWO__ or (gp___ONE____ZERO____ZERO____SEVEN____FIVE____SIX____SIX____SIX____THREE__ and gp___ONE____ZERO____ZERO____SEVEN____FIVE____SIX____NINE____FIVE____ONE__ and gp___ONE____ZERO____ZERO____SEVEN____SIX____SIX____NINE____SIX____ZERO__).
- F1alpha + H2O -> Core6 g + D-Galactose in the compartment l. Beta-galactosidase, lysosomal, encoded by (gp___ONE____ZERO____ZERO____SIX____EIGHT____NINE____THREE____SEVEN____THREE__ and gp___ONE____ZERO____ZERO____SEVEN____SEVEN____TWO____ZERO____FIVE____FIVE__ and gp___ONE____ZERO____ZERO____SEVEN____FIVE____THREE____NINE____SEVEN____THREE__ and gp___ONE____ZERO____ZERO____SEVEN____SIX____SEVEN____FOUR____FOUR____SIX__) or (gp___ONE____ZERO____ZERO____SEVEN____SEVEN____TWO____ZERO____FIVE____FIVE__ and gp___ONE____ZERO____ZERO____SEVEN____SIX____SEVEN____FOUR____FOUR____SIX__).
- H2O + Keratan sulfate II (core 4-linked), degradation product 1 <-> Sulfate + Keratan sulfate II (core 4-linked), degradation product 2 + H+ in the compartment l. Galactose-6-sulfate sulfatase, lysosomal, encoded by gp___ONE____ZERO____ZERO____SIX____EIGHT____NINE____THREE____SEVEN____THREE__ or gp___ONE____ZERO____ZERO____SEVEN____SEVEN____TWO____ZERO____FIVE____FIVE__ or gp___ONE____ZERO____ZERO____SEVEN____FIVE____THREE____NINE____SEVEN____THREE__ or gp___ONE____ZERO____ZERO____SEVEN____SIX____SEVEN____FOUR____FOUR____SIX__.
- 2 H2O + Keratan sulfate II (core 4-linked), degradation product 2 -> 2 D-Galactose + Keratan sulfate II (core 4-linked), degradation product 3 in the compartment l. Beta-galactosidase, lysosomal, encoded by (gp___ONE____ZERO____ZERO____SIX____EIGHT____NINE____THREE____SEVEN____THREE__ and gp___ONE____ZERO____ZERO____SEVEN____SEVEN____TWO____ZERO____FIVE____FIVE__ and gp___ONE____ZERO____ZERO____SEVEN____FIVE____THREE____NINE____SEVEN____THREE__ and gp___ONE____ZERO____ZERO____SEVEN____SIX____SEVEN____FOUR____FOUR____SIX__) or (gp___ONE____ZERO____ZERO____SEVEN____SEVEN____TWO____ZERO____FIVE____FIVE__ and gp___ONE____ZERO____ZERO____SEVEN____SIX____SEVEN____FOUR____FOUR____SIX__).
- 3 H2O + Keratan sulfate II (core 4-linked), degradation product 3 -> 2 N-Acetyl-D-glucosamine + Keratan sulfate II (core 2-linked), degradation product 5 + H+ + Sulfate in the compartment l. Beta-N-acetylhexosaminidase A, lysosomal, encoded by gp___ONE____ZERO____ZERO____SEVEN____FIVE____ZERO____FIVE____FIVE____TWO__ or (gp___ONE____ZERO____ZERO____SEVEN____FIVE____SIX____SIX____SIX____THREE__ and gp___ONE____ZERO____ZERO____SEVEN____FIVE____ZERO____FIVE____FIVE____TWO__ and gp___ONE____ZERO____ZERO____SEVEN____FIVE____SIX____NINE____FIVE____ONE__ and gp___ONE____ZERO____ZERO____SEVEN____SIX____SIX____NINE____SIX____ZERO__).
- Keratan sulfate II (core 4-linked), degradation product 3 + H2O <-> H+ + Keratan sulfate II (core 4-linked), degradation product 4 + Sulfate in the compartment l. N-acetylglucosamine-6-sulfatase, lysosomal, encoded by gp___ONE____ZERO____ZERO____SEVEN____SEVEN____ZERO____SIX____FIVE____NINE__.
- Keratan sulfate II (core 4-linked), degradation product 4 + 2 H2O -> Keratan sulfate II (core 2-linked), degradation product 5 + 2 N-Acetyl-D-glucosamine in the compartment l. Beta-N-acetylhexosaminidase, lysosomal, encoded by (gp___ONE____ZERO____ZERO____SEVEN____FIVE____SIX____SIX____SIX____THREE__ and gp___ONE____ZERO____ZERO____SEVEN____FIVE____ZERO____FIVE____FIVE____TWO__ and gp___ONE____ZERO____ZERO____SEVEN____FIVE____SIX____NINE____FIVE____ONE__ and gp___ONE____ZERO____ZERO____SEVEN____SIX____SIX____NINE____SIX____ZERO__) or gp___ONE____ZERO____ZERO____SEVEN____FIVE____ZERO____FIVE____FIVE____TWO__ or (gp___ONE____ZERO____ZERO____SEVEN____FIVE____SIX____SIX____SIX____THREE__ and gp___ONE____ZERO____ZERO____SEVEN____FIVE____SIX____NINE____FIVE____ONE__ and gp___ONE____ZERO____ZERO____SEVEN____SIX____SIX____NINE____SIX____ZERO__).
- H2O + Heparan sulfate, degradation product 5 <-> Heparan sulfate, degradation product 6 + H+ + Sulfate in the compartment l. N-acetylglucosamine-6-sulfatase, lysosomal, encoded by gp___ONE____ZERO____ZERO____SEVEN____SEVEN____ZERO____SIX____FIVE____NINE__.
- H2O + Heparan sulfate, degradation product 6 -> Heparan sulfate, degradation product 7 + H+ + Sulfate in the compartment l. Heparan-N-sulfatase, lysosomal, encoded by gp___ONE____ZERO____ZERO____SEVEN____FIVE____FIVE____THREE____NINE____ONE__.
- H2O + Heparan sulfate, degradation product 11 <-> Heparan sulfate, degradation product 12 + H+ + Sulfate in the compartment l. N-acetylglucosamine-6-sulfatase, lysosomal, encoded by gp___ONE____ZERO____ZERO____SEVEN____SEVEN____ZERO____SIX____FIVE____NINE__.
- H2O + Heparan sulfate, degradation product 12 -> Heparan sulfate, degradation product 13 + H+ + Sulfate in the compartment l. Heparan-N-sulfatase, lysosomal, encoded by gp___ONE____ZERO____ZERO____SEVEN____FIVE____FIVE____THREE____NINE____ONE__.
- Chondroitin sulfate C (GalNAc6S-GlcA), free chain + H2O <-> Chondroitin sulfate C (GalNAc6S-GlcA), degradation product 1 + H+ + Sulfate in the compartment l. N-acetylgalactosamine-6-sulfatase, lysosomal, encoded by gp___ONE____ZERO____ZERO____SIX____EIGHT____NINE____THREE____SEVEN____THREE__ or gp___ONE____ZERO____ZERO____SEVEN____SEVEN____TWO____ZERO____FIVE____FIVE__ or gp___ONE____ZERO____ZERO____SEVEN____FIVE____THREE____NINE____SEVEN____THREE__ or gp___ONE____ZERO____ZERO____SEVEN____SIX____SEVEN____FOUR____FOUR____SIX__.
- Chondroitin sulfate C (GalNAc6S-GlcA), degradation product 1 + H2O -> N-Acetyl-D-galactosamine + Chondroitin sulfate C (GalNAc6S-GlcA), degradation product 2 in the compartment l. Beta-N-acetylhexosaminidase, lysosomal, encoded by gp___ONE____ZERO____ZERO____SEVEN____FIVE____ZERO____FIVE____FIVE____TWO__ or (gp___ONE____ZERO____ZERO____SEVEN____FIVE____SIX____SIX____SIX____THREE__ and gp___ONE____ZERO____ZERO____SEVEN____FIVE____ZERO____FIVE____FIVE____TWO__ and gp___ONE____ZERO____ZERO____SEVEN____FIVE____SIX____NINE____FIVE____ONE__ and gp___ONE____ZERO____ZERO____SEVEN____SIX____SIX____NINE____SIX____ZERO__).
- Chondroitin sulfate C (GalNAc6S-GlcA), degradation product 2 + H2O -> Chondroitin sulfate C (GalNAc6S-GlcA), degradation product 3 + D-Glucuronate in the compartment l. Beta-glucuronidase, lysosomal, encoded by gp___ONE____ZERO____ZERO____SEVEN____FIVE____SEVEN____THREE____SIX____TWO__.
- Chondroitin sulfate C (GalNAc6S-GlcA), degradation product 3 + 2 H2O -> N-Acetyl-D-galactosamine + Chondroitin sulfate C (GalNAc6S-GlcA), degradation product 5 + H+ + Sulfate in the compartment l. Beta-N-acetylhexosaminidase A, lysosomal, encoded by gp___ONE____ZERO____ZERO____SEVEN____FIVE____ZERO____FIVE____FIVE____TWO__ or (gp___ONE____ZERO____ZERO____SEVEN____FIVE____SIX____SIX____SIX____THREE__ and gp___ONE____ZERO____ZERO____SEVEN____FIVE____ZERO____FIVE____FIVE____TWO__ and gp___ONE____ZERO____ZERO____SEVEN____FIVE____SIX____NINE____FIVE____ONE__ and gp___ONE____ZERO____ZERO____SEVEN____SIX____SIX____NINE____SIX____ZERO__).
- Chondroitin sulfate C (GalNAc6S-GlcA), degradation product 3 + H2O <-> Chondroitin sulfate C (GalNAc6S-GlcA), degradation product 4 + H+ + Sulfate in the compartment l. N-acetylgalactosamine-6-sulfatase, lysosomal, encoded by gp___ONE____ZERO____ZERO____SIX____EIGHT____NINE____THREE____SEVEN____THREE__ or gp___ONE____ZERO____ZERO____SEVEN____SEVEN____TWO____ZERO____FIVE____FIVE__ or gp___ONE____ZERO____ZERO____SEVEN____FIVE____THREE____NINE____SEVEN____THREE__ or gp___ONE____ZERO____ZERO____SEVEN____SIX____SEVEN____FOUR____FOUR____SIX__.
- Chondroitin sulfate C (GalNAc6S-GlcA), degradation product 4 + H2O -> N-Acetyl-D-galactosamine + Chondroitin sulfate C (GalNAc6S-GlcA), degradation product 5 in the compartment l. Beta-N-acetylhexosaminidase, lysosomal, encoded by gp___ONE____ZERO____ZERO____SEVEN____FIVE____ZERO____FIVE____FIVE____TWO__ or (gp___ONE____ZERO____ZERO____SEVEN____FIVE____SIX____SIX____SIX____THREE__ and gp___ONE____ZERO____ZERO____SEVEN____FIVE____ZERO____FIVE____FIVE____TWO__ and gp___ONE____ZERO____ZERO____SEVEN____FIVE____SIX____NINE____FIVE____ONE__ and gp___ONE____ZERO____ZERO____SEVEN____SIX____SIX____NINE____SIX____ZERO__).
- H2O + Chondroitin sulfate D (GlcNAc6S-GlcA2S), free chain <-> H+ + Chondroitin sulfate D (GlcNAc6S-GlcA2S), degradation product 1 + Sulfate in the compartment l. N-acetylgalactosamine-6-sulfatase, lysosomal, encoded by gp___ONE____ZERO____ZERO____SIX____EIGHT____NINE____THREE____SEVEN____THREE__ or gp___ONE____ZERO____ZERO____SEVEN____SEVEN____TWO____ZERO____FIVE____FIVE__ or gp___ONE____ZERO____ZERO____SEVEN____FIVE____THREE____NINE____SEVEN____THREE__ or gp___ONE____ZERO____ZERO____SEVEN____SIX____SEVEN____FOUR____FOUR____SIX__.
- Chondroitin sulfate D (GlcNAc6S-GlcA2S), degradation product 1 + H2O -> Chondroitin sulfate D (GlcNAc6S-GlcA2S), degradation product 2 + N-Acetyl-D-galactosamine in the compartment l. Beta-N-acetylhexosaminidase, lysosomal, encoded by (gp___ONE____ZERO____ZERO____SEVEN____FIVE____SIX____SIX____SIX____THREE__ and gp___ONE____ZERO____ZERO____SEVEN____FIVE____ZERO____FIVE____FIVE____TWO__ and gp___ONE____ZERO____ZERO____SEVEN____FIVE____SIX____NINE____FIVE____ONE__ and gp___ONE____ZERO____ZERO____SEVEN____SIX____SIX____NINE____SIX____ZERO__) or gp___ONE____ZERO____ZERO____SEVEN____FIVE____ZERO____FIVE____FIVE____TWO__ or (gp___ONE____ZERO____ZERO____SEVEN____FIVE____SIX____SIX____SIX____THREE__ and gp___ONE____ZERO____ZERO____SEVEN____FIVE____SIX____NINE____FIVE____ONE__ and gp___ONE____ZERO____ZERO____SEVEN____SIX____SIX____NINE____SIX____ZERO__).
- Chondroitin sulfate D (GlcNAc6S-GlcA2S), degradation product 4 + H2O <-> Chondroitin sulfate D (GlcNAc6S-GlcA2S), degradation product 5 + H+ + Sulfate in the compartment l. N-acetylgalactosamine-6-sulfatase, lysosomal, encoded by gp___ONE____ZERO____ZERO____SIX____EIGHT____NINE____THREE____SEVEN____THREE__ or gp___ONE____ZERO____ZERO____SEVEN____SEVEN____TWO____ZERO____FIVE____FIVE__ or gp___ONE____ZERO____ZERO____SEVEN____FIVE____THREE____NINE____SEVEN____THREE__ or gp___ONE____ZERO____ZERO____SEVEN____SIX____SEVEN____FOUR____FOUR____SIX__.
- Chondroitin sulfate D (GlcNAc6S-GlcA2S), degradation product 5 + H2O -> Chondroitin sulfate D (GlcNAc6S-GlcA2S), degradation product 6 + N-Acetyl-D-galactosamine in the compartment l. Beta-N-acetylhexosaminidase, lysosomal, encoded by (gp___ONE____ZERO____ZERO____SEVEN____FIVE____SIX____SIX____SIX____THREE__ and gp___ONE____ZERO____ZERO____SEVEN____FIVE____ZERO____FIVE____FIVE____TWO__ and gp___ONE____ZERO____ZERO____SEVEN____FIVE____SIX____NINE____FIVE____ONE__ and gp___ONE____ZERO____ZERO____SEVEN____SIX____SIX____NINE____SIX____ZERO__) or gp___ONE____ZERO____ZERO____SEVEN____FIVE____ZERO____FIVE____FIVE____TWO__ or (gp___ONE____ZERO____ZERO____SEVEN____FIVE____SIX____SIX____SIX____THREE__ and gp___ONE____ZERO____ZERO____SEVEN____FIVE____SIX____NINE____FIVE____ONE__ and gp___ONE____ZERO____ZERO____SEVEN____SIX____SIX____NINE____SIX____ZERO__).
- 3'-phosphoadenylyl-sulfate + a primary amine -> adenosine 3',5'-bisphosphate + a sulfamate + 2 H+ in the cytosol. amine sulfotransferase, encoded by gp_EGW__ZERO____EIGHT____THREE____THREE____SEVEN______FOUR____SIX______ONE__ or gp_EGW__ONE____TWO____EIGHT____FIVE____THREE______FOUR____SIX______ONE__.
- an apo-AsbD acyl-carrier protein + CoA <-> adenosine 3',5'-bisphosphate + a holo-[AsbD acyl-carrier protein] + H+ in the cytosol. holo-[acyl-carrier-protein] synthase, encoded by gp_EGV__NINE____TWO____EIGHT____SEVEN____FOUR______FOUR____SIX______ONE__ or gp_EGW__ZERO____NINE____SIX____FOUR____NINE______FOUR____SIX______ONE__.
- an apo-[VibB aryl-carrier protein] + CoA <-> a holo-[VibB aryl-carrier protein] + adenosine 3',5'-bisphosphate + H+ in the cytosol. holo-[acyl-carrier-protein] synthase, encoded by gp_EGV__NINE____TWO____EIGHT____SEVEN____FOUR______FOUR____SIX______ONE__ or gp_EGW__ZERO____NINE____SIX____FOUR____NINE______FOUR____SIX______ONE__.
- an apo-[LYS2 L-2-aminoadipyl-carrier-protein] + CoA <-> adenosine 3',5'-bisphosphate + a holo-[LYS2 L-2-aminoadipyl-carrier-protein] + H+ in the cytosol. holo-[acyl-carrier-protein] synthase, encoded by gp_EGV__NINE____TWO____EIGHT____SEVEN____FOUR______FOUR____SIX______ONE__ or gp_EGW__ZERO____NINE____SIX____FOUR____NINE______FOUR____SIX______ONE__.
- an aryl sulfate + H2O -> a phenol + sulfate + H+ in the cytosol. sulfuric ester hydrolase, encoded by gp_EGV__NINE____FIVE____SIX____THREE____SIX______FOUR____SIX______ONE__ or gp_EGW__ONE____FOUR____FIVE____FOUR____ZERO______FOUR____SIX______ONE__ or gp_EGW__ZERO____FOUR____TWO____ONE____EIGHT______FOUR____SIX______ONE__ or gp_EGW__ZERO____NINE____TWO____SEVEN____FOUR______FOUR____SIX______ONE__ or gp_EGV__NINE____EIGHT____FOUR____ZERO____ONE______FOUR____SIX______ONE__ or gp_EGW__ZERO____NINE____NINE____FOUR____ZERO______FOUR____SIX______ONE__ or gp_EGW__ONE____TWO____SEVEN____EIGHT____SIX______FOUR____SIX______ONE__ or gp_EGV__NINE____FOUR____ZERO____SEVEN____THREE______FOUR____SIX______ONE__ or gp_EGW__ZERO____NINE____NINE____THREE____NINE______FOUR____SIX______ONE__ or gp_EGV__NINE____FOUR____SIX____EIGHT____SIX______FOUR____SIX______ONE__ or gp_EGW__ONE____ONE____NINE____FIVE____TWO______FOUR____SIX______ONE__ or gp_EGW__ZERO____SIX____NINE____SEVEN____ZERO______FOUR____SIX______ONE__ or gp_EGV__NINE____SEVEN____SIX____SIX____ONE______FOUR____SIX______ONE__.
- ATP [cytosol] + L-Ascorbate [extracellular] + H2O [cytosol] + 2 Sodium [extracellular] -> ADP [cytosol] + L-Ascorbate [cytosol] + H+ [cytosol] + 2 Sodium [cytosol] + Phosphate [cytosol]. Transport of L-Ascorbate by SVCT1 or SVCT2 transporter, encoded by gp___ONE____ZERO____ZERO____SEVEN____FIVE____SEVEN____EIGHT____ZERO____THREE__ or gp___ONE____ZERO____ZERO____SEVEN____SIX____ONE____NINE____TWO____TWO__.
- L-Ascorbate + Dopamine + H+ + O2 -> Dehydroascorbate + H2O + Norepinephrine in the cytosol. Dopamine Beta-Monooxygenase, encoded by gp___ONE____ZERO____ZERO____SEVEN____FIVE____EIGHT____SIX____NINE____THREE__ or gp___ONE____ZERO____ZERO____SEVEN____SIX____ONE____FOUR____ONE____ONE__.
- Dehydroascorbate + NADPH -> L-Ascorbate + NADP+ in the cytosol. Dehydroascorbate Reductase, encoded by gp___ONE____ZERO____ZERO____SEVEN____FIVE____SEVEN____SIX____EIGHT____EIGHT__ or gp___ONE____ZERO____ZERO____SEVEN____SIX____SIX____FOUR____TWO____SIX__.
- H2O + Norepinephrine + O2 -> 3,4-Dihydroxymandelaldehyde + Hydrogen peroxide + Ammonium in the cytosol. 4-[(1R)-2-Amino-1-hydroxyethyl]-1,2-benzenediol:oxygen oxidoreductase(deaminating)(flavin-containing), encoded by gp___ONE____ZERO____ZERO____SEVEN____SIX____ZERO____EIGHT____ONE____FIVE__ or gp___ONE____ZERO____ZERO____SEVEN____FIVE____NINE____SIX____FOUR____EIGHT__.
- Norepinephrine + 3'-Phosphoadenylyl sulfate -> Sulfate derivative of norepinephrine + Adenosine 3',5'-bisphosphate + H+ in the cytosol. Norepinephrine Sulfotransferase, encoded by gp___ONE____ZERO____ZERO____SEVEN____SIX____NINE____SIX____FOUR____THREE__.
- L-Asparagine + H2O -> L-Aspartate + Ammonium in the mitochondrion. L-asparaginase (mitochondrial), encoded by gp___ONE____ZERO____ZERO____SEVEN____FIVE____FOUR____FOUR____THREE____FOUR__.
- an N-acyl-L-aspartate + H2O -> L-aspartate + a carboxylate in the cytosol. aspartoacylase, encoded by gp_EGW__ONE____TWO____THREE____SIX____FIVE______FOUR____SIX______ONE__.
- H+ + ATP + ADP <-> phosphate + P1,P4-bis(5'-adenosyl) tetraphosphate in the cytosol. ATP adenylyltransferase, encoded by gp_EGW__ONE____TWO____NINE____SEVEN____FIVE______FOUR____SIX______ONE__.
- H2O + H+ + ATP <-> ammonium + ITP in the cytosol. adenosine-phosphate deaminase, encoded by gp_EGW__ONE____ZERO____ZERO____ONE____SEVEN______FOUR____SIX______ONE__ or gp_EGV__NINE____SEVEN____ZERO____ZERO____FIVE______FOUR____SIX______ONE__ or gp_EGW__ZERO____EIGHT____SEVEN____TWO____SIX______FOUR____SIX______ONE__.